One subsystem of Model Exported from COBRA Toolbox (emilpaulitz/PCM), a genome-scale metabolic model of an organism or community that the file does not name: 4 reactions and 3 genes.

1. ATP:GDP phosphotransferase, EC 2.7.4.6
   Adenosine 5-triphosphate + Guanosine diphosphate → Adenosine 5-diphosphate + Guanosine triphosphate  (chloroplast)
   Genes: LOC109836689

2. ATP:GMP phosphotransferase, EC 2.7.4.8
   Adenosine 5-triphosphate + GMP ⇌ Adenosine 5-diphosphate + Guanosine diphosphate + 2 H+, proton  (chloroplast)
   Note: Imported from aragem model, gpr from Uniprot

3. IMP:NAD+ oxidoreductase, EC 1.1.1.205
   H2O, water + Nicotinamide adenine dinucleotide + H+, proton + Inosine 5-Monophosphate ⇌ Nicotinamide adenine dinucleotide - reduced + Xanthosine 5'-phosphate  (chloroplast)
   Note: Evidence and GPR from Uniprot or BRENDA

4. xanthosine-5'-phosphate:L-glutamine amido-ligase (AMP-forming), EC 6.3.5.2
   H2O, water + Adenosine 5-triphosphate + Glutamine + Xanthosine 5'-phosphate → Diphosphate, Pyrophosphate + Adenosine 5-monophosphate + Glutamate + 2 H+, proton + GMP  (chloroplast)
   Genes: lcl_NC_033800.1_prot_XP_020271409.1_2305 or lcl_NC_033800.1_prot_XP_020271410.1_2306
   Note: Evidence and GPR from Uniprot or BRENDA

Subsystem: MetaCyc:guanosine ribonucleotides de novo biosynthesis